SRR9274680.asm1 (Gibbons-Lab/2021_microbiome_course_data): Amino acids and related molecules
Organism: an organism or community that the file does not name
17 reactions and 10 genes.
The model file names no subsystems; reactions are grouped by the subsystem or pathway that their identifiers have in BiGG, VMH, KEGG or MetaCyc, so a group may be only a fragment of its pathway.

- Acetyl-CoA + H2O + 2,3,4,5-Tetrahydrodipicolinate ⇌ N Acetyl L 2 amino 6 oxopimelate + CoA in the cytosol. Tetrahydrodipicolinate acetyltransferase (EC 2.3.1.-, 2.3.1.89), no gene assigned.
- N Acetyl L 2 amino 6 oxopimelate + L-Glutamate → N6 Acetyl LL 2 6 diaminopimelate + 2-Oxoglutarate in the cytosol. Acetyl L L diaminopimelate aminotransferase, encoded by k141_77_17.
- N6 Acetyl LL 2 6 diaminopimelate + H2O ⇌ LL-2,6-Diaminoheptanedioate + Acetate in the cytosol. N6 acetyl LL 2 6 diaminoheptanedioate amidohydrolase, no gene assigned.
- (R)-2,3-Dihydroxy-3-methylpentanoate → R 2 Oxo 3 methylpentanoate + H2O in the cytosol. Dihydroxy acid dehydratase  2 3 dihydroxy 3 methylpentanoate, encoded by k141_18_110.
- H2O + L-Isoleucine + NAD+ ⇌ R 2 Oxo 3 methylpentanoate + H+ + NADH + Ammonium in the cytosol. Isoleucine dehydrogenase (EC 1.4.1.20, 1.4.1.9), no gene assigned.
- L-Glutamine + 5-[(5-phospho-1-deoxyribulos-1-ylamino)methylideneamino]-1-(5-phosphoribosyl)imidazole-4-carboxamide → 5-Amino-1-(5-Phospho-D-ribosyl)imidazole-4-carboxamide + D-erythro-1-(Imidazol-4-yl)glycerol 3-phosphate + L-Glutamate + H+ in the cytosol. Imidazole glycerol 3 phosphate synthase (EC 2.4.2.-, 4.1.3.-), encoded by k141_48_59 or (k141_45_8 and k141_48_59).
- D-erythro-1-(Imidazol-4-yl)glycerol 3-phosphate → H2O + 3-(Imidazol-4-yl)-2-oxopropyl phosphate in the cytosol. Imidazoleglycerol phosphate dehydratase (EC 4.2.1.19), encoded by k141_45_6.
- N2-Acetyl-L-ornithine + L-Glutamate ⇌ N-Acetyl-L-glutamate + L Ornithine in the cytosol. Ornithine transacetylase (EC 2.3.1.35), encoded by k141_85_16.
- Carbamoyl phosphate + L Ornithine ⇌ L-Citrulline + H+ + Phosphate in the cytosol. Ornithine carbamoyltransferase (EC 2.1.3.3), encoded by k141_85_19.
- 4-Imidazolone-5-propanoate + H2O → N-Formimidoyl-L-glutamate in the cytosol. Imidazolonepropionase (EC 3.5.2.7), no gene assigned.
- L Methionine S oxide + Reduced thioredoxin → H2O + L-Methionine + Oxidized thioredoxin in the cytosol. L methionine S oxide reductase  trdrd (EC 1.8.4.13, 1.8.4.14), encoded by k141_69_8.
- Hydrogen peroxide + L-Methionine → H2O + L methionine R oxide in the cytosol. L methionine R oxide  H2O2, encoded by k141_69_8.
- L methionine R oxide + Reduced thioredoxin → H2O + L-Methionine + Oxidized thioredoxin in the cytosol. L methionine R oxide reductase  trdrd, encoded by k141_69_8.
- H2O + 1-(5-Phosphoribosyl)-AMP → 1-(5-Phosphoribosyl)-5-[(5-phosphoribosylamino)methylideneamino]imidazole-4-carboxamide in the cytosol. Phosphoribosyl AMP cyclohydrolase (EC 3.5.4.19), encoded by k141_48_60.
- L-Cysteate + H+ → CO2 + Taurine in the cytosol. Sulfinoalanine decarboxylase (EC 4.1.1.15, 4.1.1.29), no gene assigned.
- Methanethiol + O-Succinyl-L-homoserine → H+ + L-Methionine + Succinate in the cytosol. O succinylhomoserine lyase  methanethiol (EC 4.2.99.9), encoded by k141_18_5.
- L-Cysteine + H2O → Hydrogen sulfide + Ammonium + Pyruvate in the cytosol. Tryptophanase  L cysteine (EC 4.4.1.1, 4.4.1.28, 4.4.1.8), encoded by k141_18_5.